Pathway: Microbial metabolism in diverse environments - Nocardiopsis eucommiae (part 1 of 2)
KEGG pathway nec01120
Organism: Nocardiopsis eucommiae (Prokaryotes > Bacteria > Actinomycetota > Nocardiopsis)
Genes are placed on KEGG's reference pathway by orthology. The organism may not use every step.
Class: Pathway map

[Pentose phosphate pathway, non-oxidative phase, fructose-6P => ribose-5P (module M00007, complete in this genome)]
1. D-Fructose 6-phosphate + D-Glyceraldehyde 3-phosphate <=> D-Erythrose 4-phosphate + D-Xylulose 5-phosphate (R01067, EC 2.2.1.1). Catalysed by transketolase: KGD82_03510, KGD82_03515, KGD82_09840.
2. D-Erythrose 4-phosphate + D-Fructose 6-phosphate <=> Sedoheptulose 7-phosphate + D-Glyceraldehyde 3-phosphate. Sedoheptulose 7-phosphate + D-Glyceraldehyde 3-phosphate <=> D-Erythrose 4-phosphate + D-Fructose 6-phosphate (R08575, EC 2.2.1.2). Catalysed by transaldolase: tal (KGD82_09835).
3. Sedoheptulose 7-phosphate + D-Glyceraldehyde 3-phosphate <=> D-Ribose 5-phosphate + D-Xylulose 5-phosphate (R01641, EC 2.2.1.1). Catalysed by transketolase: KGD82_03510, KGD82_03515, KGD82_09840.
4. D-Xylulose 5-phosphate <=> D-Ribulose 5-phosphate. D-Ribulose 5-phosphate <=> D-Xylulose 5-phosphate (R01529, EC 5.1.3.1). Catalysed by ribulose-phosphate 3-epimerase: rpe (KGD82_18675).
5. D-Ribulose 5-phosphate <=> D-Ribose 5-phosphate. D-Ribose 5-phosphate <=> D-Ribulose 5-phosphate (R01056, EC 5.3.1.6). Catalysed by ribose 5-phosphate isomerase B: KGD82_11780.

[CAM (Crassulacean acid metabolism), dark (module M00168, complete in this genome)]
1. Phosphoenolpyruvate + CO2 <=> Oxaloacetate. Orthophosphate + Oxaloacetate <=> H2O + Phosphoenolpyruvate + CO2 (R00345, EC 4.1.1.31). Catalysed by phosphoenolpyruvate carboxylase: KGD82_03810.
2. Oxaloacetate <=> (S)-Malate. (S)-Malate + NAD+ <=> Oxaloacetate + NADH + H+ (R00342, EC 1.1.1.37). Catalysed by malate dehydrogenase: KGD82_19120.

[Reductive pentose phosphate cycle (Calvin cycle) (module M00165, partly present)]
1. CO2 + D-Ribulose 1,5-bisphosphate <=> 3-Phospho-D-glycerate. Reaction R00024. No gene is listed for this step.
2. 3-Phospho-D-glycerate <=> 3-Phospho-D-glyceroyl phosphate. ATP + 3-Phospho-D-glycerate <=> ADP + 3-Phospho-D-glyceroyl phosphate (R01512, EC 2.7.2.3). Catalysed by phosphoglycerate kinase: KGD82_09570.
3. 3-Phospho-D-glyceroyl phosphate <=> D-Glyceraldehyde 3-phosphate. D-Glyceraldehyde 3-phosphate + Orthophosphate + NAD+ <=> 3-Phospho-D-glyceroyl phosphate + NADH + H+ (R01061, EC 1.2.1.12). Catalysed by glyceraldehyde 3-phosphate dehydrogenase (phosphorylating): gap (KGD82_09565).
4. D-Glyceraldehyde 3-phosphate <=> Glycerone phosphate (R01015, EC 5.3.1.1). Catalysed by triosephosphate isomerase (TIM): tpiA (KGD82_09575).
5. D-Glyceraldehyde 3-phosphate + Glycerone phosphate <=> D-Fructose 1,6-bisphosphate. D-Fructose 1,6-bisphosphate <=> Glycerone phosphate + D-Glyceraldehyde 3-phosphate (R01068, EC 4.1.2.13). Catalysed by fructose-bisphosphate aldolase, class II: fbaA (KGD82_26165).
6. D-Fructose 1,6-bisphosphate <=> D-Fructose 6-phosphate. D-Fructose 1,6-bisphosphate + H2O <=> D-Fructose 6-phosphate + Orthophosphate (R00762, EC 3.1.3.11). Catalysed by fructose-1,6-bisphosphatase II: glpX (KGD82_22885).
7. D-Fructose 6-phosphate + D-Glyceraldehyde 3-phosphate <=> D-Erythrose 4-phosphate + D-Xylulose 5-phosphate. Reaction R01067 (KGD82_03510, KGD82_03515, KGD82_09840), as in step 1 of module M00007.
8. D-Erythrose 4-phosphate + Glycerone phosphate <=> Sedoheptulose 1,7-bisphosphate. Sedoheptulose 1,7-bisphosphate <=> Glycerone phosphate + D-Erythrose 4-phosphate (R01829, EC 4.1.2.13). Catalysed by fructose-bisphosphate aldolase, class II: fbaA.
9. From the product of step 7: D-Erythrose 4-phosphate + D-Fructose 6-phosphate <=> Sedoheptulose 7-phosphate + D-Glyceraldehyde 3-phosphate. Reaction R08575 (tal), as in step 2 of module M00007.
10. From the product of step 8: Sedoheptulose 1,7-bisphosphate <=> Sedoheptulose 7-phosphate. Reaction R01845. No gene is listed for this step.
11. Sedoheptulose 7-phosphate + D-Glyceraldehyde 3-phosphate <=> D-Ribose 5-phosphate + D-Xylulose 5-phosphate. Reaction R01641 (KGD82_03510, KGD82_03515, KGD82_09840), as in step 3 of module M00007.
12. D-Ribose 5-phosphate <=> D-Ribulose 5-phosphate. Reaction R01056 (KGD82_11780), as in step 5 of module M00007.
13. From the product of step 11: D-Xylulose 5-phosphate <=> D-Ribulose 5-phosphate. Reaction R01529 (rpe), as in step 4 of module M00007.
14. D-Ribulose 5-phosphate <=> D-Ribulose 1,5-bisphosphate. Reaction R01523. No gene is listed for this step.

[Reductive citrate cycle (Arnon-Buchanan cycle) (module M00173, partly present)]
1. Acetyl-CoA <=> Pyruvate. 2 Reduced ferredoxin + Acetyl-CoA + CO2 + 2 H+ <=> 2 Oxidized ferredoxin + Pyruvate + CoA (R01196, EC 1.2.7.11). Catalysed by 2-oxoglutarate/2-oxoacid ferredoxin oxidoreductase subunit beta: KGD82_24140.
2. Pyruvate <=> Phosphoenolpyruvate. Reaction R00199 or R00206. No gene is listed for this step.
3. Phosphoenolpyruvate <=> Oxaloacetate. Reaction R00345 (KGD82_03810), as in step 1 of module M00168.
4. Oxaloacetate <=> (S)-Malate. Reaction R00342 (KGD82_19120), as in step 2 of module M00168.
5. (S)-Malate <=> Fumarate. (S)-Malate <=> Fumarate + H2O (R01082, EC 4.2.1.2). Catalysed by fumarate hydratase, class II: KGD82_22925.
6. Fumarate <=> Succinate. Quinone + Succinate <=> Hydroquinone + Fumarate (R02164, EC 1.3.5.1). Catalysed by succinate dehydrogenase flavoprotein subunit: KGD82_03865; succinate dehydrogenase iron-sulfur subunit: KGD82_03835, KGD82_03870; succinate dehydrogenase cytochrome b subunit: KGD82_03860.
7. Succinate <=> Succinyl-CoA. ATP + Succinate + CoA <=> ADP + Orthophosphate + Succinyl-CoA (R00405, EC 6.2.1.5). Catalysed by succinyl-CoA synthetase alpha subunit: sucD (KGD82_02950), sucD (KGD82_23180).
8. Succinyl-CoA <=> 2-Oxoglutarate. 2 Reduced ferredoxin + Succinyl-CoA + CO2 + 2 H+ <=> 2 Oxidized ferredoxin + 2-Oxoglutarate + CoA (R01197, EC 1.2.7.11, 1.2.7.3). Catalysed by 2-oxoglutarate/2-oxoacid ferredoxin oxidoreductase subunit beta: KGD82_24140.
9. 2-Oxoglutarate <=> Isocitrate. Isocitrate + NADP+ <=> 2-Oxoglutarate + CO2 + NADPH + H+ (R00267, EC 1.1.1.42). Catalysed by isocitrate dehydrogenase: KGD82_03725.
10. Isocitrate <=> cis-Aconitate. Isocitrate <=> cis-Aconitate + H2O (R01900, EC 4.2.1.3). Catalysed by aconitate hydratase: acnA (KGD82_10580).
11. cis-Aconitate <=> Citrate. Citrate <=> cis-Aconitate + H2O (R01325, EC 4.2.1.3). Catalysed by aconitate hydratase: acnA.
12. Citrate <=> (3S)-Citryl-CoA. Reaction R01322. No gene is listed for this step.
13. (3S)-Citryl-CoA <=> Oxaloacetate + Acetyl-CoA. Reaction R00354. No gene is listed for this step.

[Pentose phosphate pathway (Pentose phosphate cycle) (module M00004, partly present)]
1. beta-D-Glucose 6-phosphate <=> D-Glucono-1,5-lactone 6-phosphate. beta-D-Glucose 6-phosphate + NADP+ <=> D-Glucono-1,5-lactone 6-phosphate + NADPH + H+ (R02736, EC 1.1.1.363, 1.1.1.49). Catalysed by glucose-6-phosphate 1-dehydrogenase: KGD82_09830. Alternatively: beta-D-Glucose 6-phosphate + NAD+ <=> D-Glucono-1,5-lactone 6-phosphate + NADH + H+ (R10907, EC 1.1.1.363). Catalysed by glucose-6-phosphate 1-dehydrogenase: KGD82_09830.
2. D-Glucono-1,5-lactone 6-phosphate <=> 6-Phospho-D-gluconate. Reaction R02035. No gene is listed for this step.
3. 6-Phospho-D-gluconate <=> D-Ribulose 5-phosphate. 6-Phospho-D-gluconate + NADP+ <=> D-Ribulose 5-phosphate + CO2 + NADPH + H+ (R01528, EC 1.1.1.44). Catalysed by 6-phosphogluconate dehydrogenase: gnd (KGD82_27305). Alternatively: 6-Phospho-D-gluconate + NAD+ <=> D-Ribulose 5-phosphate + CO2 + NADH + H+ (R10221, EC 1.1.1.343). Catalysed by 6-phosphogluconate dehydrogenase: gnd.
4. D-Ribulose 5-phosphate <=> D-Xylulose 5-phosphate. Reaction R01529 (rpe), as in step 4 of module M00007.
5. From the product of step 3: D-Ribulose 5-phosphate <=> D-Ribose 5-phosphate. Reaction R01056 (KGD82_11780), as in step 5 of module M00007.
6. D-Ribose 5-phosphate + D-Xylulose 5-phosphate <=> Sedoheptulose 7-phosphate + D-Glyceraldehyde 3-phosphate. Reaction R01641 (KGD82_03510, KGD82_03515, KGD82_09840), as in step 3 of module M00007.
7. Sedoheptulose 7-phosphate + D-Glyceraldehyde 3-phosphate <=> D-Erythrose 4-phosphate + D-Fructose 6-phosphate. Reaction R08575 (tal), as in step 2 of module M00007.
8. D-Erythrose 4-phosphate + D-Xylulose 5-phosphate <=> D-Fructose 6-phosphate + D-Glyceraldehyde 3-phosphate. Reaction R01067 (KGD82_03510, KGD82_03515, KGD82_09840), as in step 1 of module M00007.
9. D-Fructose 6-phosphate <=> alpha-D-Glucose 6-phosphate. Reaction R13199. No gene is listed for this step.
10. alpha-D-Glucose 6-phosphate <=> beta-D-Glucose 6-phosphate. Reaction R02739. No gene is listed for this step.

[Phenylacetate degradation, phenylaxetate => acetyl-CoA/succinyl-CoA (module M00878, partly present)]
1. Phenylacetic acid <=> Phenylacetyl-CoA. ATP + Phenylacetic acid + CoA <=> AMP + Diphosphate + Phenylacetyl-CoA (R02539, EC 6.2.1.30). Catalysed by phenylacetate-CoA ligase: paaF (KGD82_15255).
2. Phenylacetyl-CoA <=> 2-(1,2-Epoxy-1,2-dihydrophenyl)acetyl-CoA. Phenylacetyl-CoA + Oxygen + NADPH + H+ <=> 2-(1,2-Epoxy-1,2-dihydrophenyl)acetyl-CoA + H2O + NADP+ (R09838, EC 1.14.13.149). Catalysed by ring-1,2-phenylacetyl-CoA epoxidase subunit PaaA: paaA (KGD82_15230); ring-1,2-phenylacetyl-CoA epoxidase subunit PaaB: paaB (KGD82_15225); ring-1,2-phenylacetyl-CoA epoxidase subunit PaaC: paaC (KGD82_15220); ring-1,2-phenylacetyl-CoA epoxidase subunit PaaE: paaK (KGD82_15210).
3. 2-(1,2-Epoxy-1,2-dihydrophenyl)acetyl-CoA <=> 2-Oxepin-2(3H)-ylideneacetyl-CoA (R09837, EC 5.3.3.18). Catalysed by 2-(1,2-epoxy-1,2-dihydrophenyl)acetyl-CoA isomerase: KGD82_15235.
4. 2-Oxepin-2(3H)-ylideneacetyl-CoA <=> 3-Oxo-5,6-dehydrosuberyl-CoA semialdehyde. Reaction R09836. No gene is listed for this step.
5. 3-Oxo-5,6-dehydrosuberyl-CoA semialdehyde <=> 3-Oxo-5,6-dehydrosuberyl-CoA. Reaction R09820. No gene is listed for this step.
6. 3-Oxo-5,6-dehydrosuberyl-CoA <=> 5-Carboxy-2-pentenoyl-CoA. 3-Oxo-5,6-dehydrosuberyl-CoA + CoA <=> 5-Carboxy-2-pentenoyl-CoA + Acetyl-CoA (R09839, EC 2.3.1.223). Catalysed by 2-(1,2-epoxy-1,2-dihydrophenyl)acetyl-CoA isomerase: KGD82_15235.
7. 5-Carboxy-2-pentenoyl-CoA <=> (3S)-3-Hydroxyadipyl-CoA. 5-Carboxy-2-pentenoyl-CoA + H2O <=> (3S)-3-Hydroxyadipyl-CoA (R06942, EC 4.2.1.17). Catalysed by enoyl-CoA hydratase: KGD82_21970.
8. (3S)-3-Hydroxyadipyl-CoA <=> 3-Oxoadipyl-CoA. (3S)-3-Hydroxyadipyl-CoA + NAD+ <=> 3-Oxoadipyl-CoA + NADH + H+ (R06941, EC 1.1.1.157). Catalysed by 3-hydroxybutyryl-CoA dehydrogenase: KGD82_15240.
9. 3-Oxoadipyl-CoA <=> Succinyl-CoA. Reaction R00829. No gene is listed for this step.

[Ectoine biosynthesis, aspartate => ectoine (module M00033, partly present)]
1. L-Aspartate <=> 4-Phospho-L-aspartate. Reaction R00480. No gene is listed for this step.
2. 4-Phospho-L-aspartate <=> L-Aspartate 4-semialdehyde. L-Aspartate 4-semialdehyde + Orthophosphate + NADP+ <=> 4-Phospho-L-aspartate + NADPH + H+ (R02291, EC 1.2.1.11). Catalysed by aspartate-semialdehyde dehydrogenase: KGD82_26995.
3. L-Aspartate 4-semialdehyde <=> L-2,4-Diaminobutanoate. L-Glutamate + L-Aspartate 4-semialdehyde <=> 2-Oxoglutarate + L-2,4-Diaminobutanoate (R06977, EC 2.6.1.76). Catalysed by diaminobutyrate-2-oxoglutarate transaminase: ectB (KGD82_23350).
4. L-2,4-Diaminobutanoate <=> N(gamma)-Acetyldiaminobutyrate. L-2,4-Diaminobutanoate + Acetyl-CoA <=> N(gamma)-Acetyldiaminobutyrate + CoA (R06978, EC 2.3.1.178). Catalysed by L-2,4-diaminobutyric acid acetyltransferase: ectA (KGD82_23355).
5. N(gamma)-Acetyldiaminobutyrate <=> Ectoine. Reaction R06979. No gene is listed for this step.

[Entner-Doudoroff pathway, glucose-6P => glyceraldehyde-3P + pyruvate (module M00008, partly present)]
1. beta-D-Glucose 6-phosphate <=> D-Glucono-1,5-lactone 6-phosphate. Reaction R02736 (KGD82_09830), as in step 1 of module M00004.
2. D-Glucono-1,5-lactone 6-phosphate <=> 6-Phospho-D-gluconate. Reaction R02035. No gene is listed for this step.
3. 6-Phospho-D-gluconate <=> 2-Dehydro-3-deoxy-6-phospho-D-gluconate. 6-Phospho-D-gluconate <=> 2-Dehydro-3-deoxy-6-phospho-D-gluconate + H2O (R02036, EC 4.2.1.12). Catalysed by phosphogluconate dehydratase: edd (KGD82_26505).
4. 2-Dehydro-3-deoxy-6-phospho-D-gluconate <=> D-Glyceraldehyde 3-phosphate + Pyruvate (R05605, EC 4.1.2.14). Catalysed by 2-dehydro-3-deoxyphosphogluconate aldolase / (4S)-4-hydroxy-2-oxoglutarate aldolase: eda (KGD82_26500).

[Further reactions]
- Acetyl-CoA <=> Malonyl-CoA. ATP + Acetyl-CoA + HCO3- <=> ADP + Orthophosphate + Malonyl-CoA (R00742, EC 6.4.1.2). Catalysed by acetyl-CoA/propionyl-CoA/long-chain acyl-CoA carboxylase, biotin carboxylase, biotin carboxyl carrier protein: KGD82_03795.
- 3-Hydroxypropionyl-CoA <=> Propenoyl-CoA. 3-Hydroxypropionyl-CoA <=> Propenoyl-CoA + H2O (R03045, EC 4.2.1.17). Catalysed by enoyl-CoA hydratase: KGD82_21970.
- Propanoyl-CoA <=> (S)-Methylmalonyl-CoA. ATP + Propanoyl-CoA + HCO3- <=> ADP + Orthophosphate + (S)-Methylmalonyl-CoA (R01859, EC 6.4.1.3). Catalysed by acetyl-CoA/propionyl-CoA/long-chain acyl-CoA carboxylase, biotin carboxylase, biotin carboxyl carrier protein: KGD82_03795; acyl-CoA carboxylase epsilon subunit: KGD82_03800.
- (S)-Methylmalonyl-CoA <=> (R)-Methylmalonyl-CoA. (R)-Methylmalonyl-CoA <=> (S)-Methylmalonyl-CoA (R02765, EC 5.1.99.1). Catalysed by methylmalonyl-CoA/ethylmalonyl-CoA epimerase: mce (KGD82_21425).
- Crotonoyl-CoA <=> (S)-3-Hydroxybutanoyl-CoA. (S)-3-Hydroxybutanoyl-CoA <=> Crotonoyl-CoA + H2O (R03026, EC 4.2.1.17). Catalysed by enoyl-CoA hydratase: KGD82_21970.
- Acetoacetyl-CoA <=> Acetyl-CoA. 2 Acetyl-CoA <=> CoA + Acetoacetyl-CoA (R00238, EC 2.3.1.9). Catalysed by acetyl-CoA C-acetyltransferase: KGD82_02740, KGD82_23075.
- (2S)-Ethylmalonyl-CoA <=> (2R)-Ethylmalonyl-CoA (R09979, EC 5.1.99.1). Catalysed by methylmalonyl-CoA/ethylmalonyl-CoA epimerase: mce.
- Oxaloacetate + Acetyl-CoA <=> Citrate. Citrate + CoA <=> Acetyl-CoA + H2O + Oxaloacetate (R00351, EC 2.3.3.1). Catalysed by citrate synthase: KGD82_25070, KGD82_25235.
- Isocitrate <=> Oxalosuccinate. Isocitrate + NADP+ <=> Oxalosuccinate + NADPH + H+ (R01899, EC 1.1.1.42). Catalysed by isocitrate dehydrogenase: KGD82_03725.
- Oxalosuccinate <=> 2-Oxoglutarate. Oxalosuccinate <=> 2-Oxoglutarate + CO2 (R00268, EC 1.1.1.42). Catalysed by isocitrate dehydrogenase: KGD82_03725.
- 5-Aminopentanamide <=> 5-Aminopentanoate. 5-Aminopentanamide + H2O <=> 5-Aminopentanoate + Ammonia (R02273, EC 3.5.1.30). Catalysed by 5-aminopentanamidase: KGD82_05400.
- Glutaryl-CoA <=> Crotonoyl-CoA. Glutaryl-CoA + Electron-transferring flavoprotein <=> Crotonoyl-CoA + Reduced electron-transferring flavoprotein + CO2 (R02488, EC 1.3.8.6). Catalysed by glutaryl-CoA dehydrogenase: KGD82_18725.
- L-2-Aminoadipate 6-semialdehyde <=> L-2-Aminoadipate (R13037). Catalysed by L-aminoadipate-semialdehyde dehydrogenase: KGD82_12575.
- L-Serine <=> Hydroxypyruvate. L-Serine + Glyoxylate <=> Hydroxypyruvate + Glycine (R00588, EC 2.6.1.45). Catalysed by alanine-glyoxylate transaminase / serine-glyoxylate transaminase / serine-pyruvate transaminase: KGD82_15030.
- 2-Phospho-D-glycerate <=> Phosphoenolpyruvate. 2-Phospho-D-glycerate <=> Phosphoenolpyruvate + H2O (R00658, EC 4.2.1.11). Catalysed by enolase 1/2/3: eno (KGD82_23130).
- trans-Cinnamate <=> cis-3-(3-Carboxyethenyl)-3,5-cyclohexadiene-1,2-diol. trans-Cinnamate + Oxygen + NADH + H+ <=> cis-3-(3-Carboxyethenyl)-3,5-cyclohexadiene-1,2-diol + NAD+ (R06783, EC 1.14.12.19). Catalysed by 3-phenylpropionate/trans-cinnamate dioxygenase ferredoxin component: KGD82_09930.
- trans-3-Hydroxycinnamate <=> trans-2,3-Dihydroxycinnamate. trans-3-Hydroxycinnamate + Oxygen + NADH + H+ <=> trans-2,3-Dihydroxycinnamate + H2O + NAD+ (R06787, EC 1.14.13.127). Catalysed by 3-(3-hydroxy-phenyl)propionate hydroxylase: KGD82_12480.
- p-Tolualdehyde <=> Toluate. p-Tolualdehyde + NADP+ + H2O <=> Toluate + NADPH + H+ (R05289, EC 1.2.1.28). Catalysed by benzaldehyde dehydrogenase (NAD): KGD82_14380.
- 2-Methylbenzaldehyde <=> o-Toluate. 2-Methylbenzaldehyde + NADP+ + H2O <=> o-Toluate + NADPH + H+ (R05663, EC 1.2.1.28). Catalysed by benzaldehyde dehydrogenase (NAD): KGD82_14380.
- 3-Methylbenzaldehyde <=> m-Methylbenzoate. 3-Methylbenzaldehyde + NADP+ + H2O <=> m-Methylbenzoate + NADPH + H+ (R05664, EC 1.2.1.28). Catalysed by benzaldehyde dehydrogenase (NAD): KGD82_14380.
- 5,10-Methylenetetrahydrofolate <=> 5-Methyltetrahydrofolate. 5-Methyltetrahydrofolate + NAD+ <=> 5,10-Methylenetetrahydrofolate + NADH + H+ (R07168, EC 1.5.1.54). Catalysed by methylenetetrahydrofolate reductase (NADH): metF (KGD82_09060).
- (2S)-2-Phospholactate <=> (2S)-Lactyl-2-diphospho-5'-guanosine. (2S)-2-Phospholactate + GTP <=> (2S)-Lactyl-2-diphospho-5'-guanosine + Diphosphate (R09397, EC 2.7.7.68). Catalysed by 2-phospho-L-lactate/phosphoenolpyruvate guanylyltransferase: cofC (KGD82_22430).
- (2S)-Lactyl-2-diphospho-5'-guanosine + 7,8-Didemethyl-8-hydroxy-5-deazariboflavin <=> Coenzyme F420-0. 7,8-Didemethyl-8-hydroxy-5-deazariboflavin + (2S)-Lactyl-2-diphospho-5'-guanosine <=> Coenzyme F420-0 + GMP (R09398, EC 2.7.8.28). Catalysed by LPPG:FO 2-phospho-L-lactate transferase: KGD82_04620.
- Maleic acid <=> Fumarate (R01087, EC 5.2.1.1). Catalysed by maleate isomerase: KGD82_26895.
- (2R)-3-Sulfolactate <=> 3-Sulfopyruvate. (2R)-3-Sulfolactate + NAD+ <=> 3-Sulfopyruvate + NADH + H+ (R07136, EC 1.1.1.37). Catalysed by malate dehydrogenase: KGD82_19120.
- D-Galactonate <=> 2-Dehydro-3-deoxy-D-galactonate. D-Galactonate <=> 2-Dehydro-3-deoxy-D-galactonate + H2O (R03033, EC 4.2.1.6). Catalysed by galactonate dehydratase: dgoD (KGD82_11590).
- 3-Oxopropanoate <=> Acetyl-CoA. 3-Oxopropanoate + CoA + NAD+ <=> Acetyl-CoA + CO2 + NADH + H+ (R00705, EC 1.2.1.18, 1.2.1.27). Catalysed by malonate-semialdehyde dehydrogenase (acetylating) / methylmalonate-semialdehyde dehydrogenase: KGD82_05150, KGD82_25110.
- 3-Oxopropanoate <=> Acetyl-CoA. 3-Oxopropanoate + CoA + NADP+ <=> Acetyl-CoA + CO2 + NADPH + H+ (R00706, EC 1.2.1.18). Catalysed by malonate-semialdehyde dehydrogenase (acetylating) / methylmalonate-semialdehyde dehydrogenase: KGD82_05150, KGD82_25110.
- D-Fructose 6-phosphate <=> D-Fructose 1,6-bisphosphate. ATP + D-Fructose 6-phosphate <=> ADP + D-Fructose 1,6-bisphosphate (R00756, EC 2.7.1.11). Catalysed by ATP-dependent phosphofructokinase / diphosphate-dependent phosphofructokinase: KGD82_08995.
- Sulfate <=> Adenylyl sulfate. ATP + Sulfate <=> Diphosphate + Adenylyl sulfate (R00529, EC 2.7.7.4). Catalysed by sulfate adenylyltransferase subunit 1: cysN (KGD82_03590); sulfate adenylyltransferase subunit 2: cysD (KGD82_03585).
